GCF_022693475.1 (pascalaldo/bigg_models_data): Butanoate metabolism
Organism: an organism or community that the file does not name
12 reactions and 9 genes.
The model file names no subsystems; reactions are grouped by the subsystem or pathway that their identifiers have in BiGG, VMH, KEGG or MetaCyc, so a group may be only a fragment of its pathway.

1. AAAN
   Acetaldehyde + Acetyl-CoA + H+ + NADH <=> S-acetoin + CoA + NAD+  (cytosol)

2. Alcohol dehydrogenase (butanol) NADP depnedent, EC 1.1.1.-, 1.1.1.1, 1.1.1.188, 1.1.1.2, 1.1.1.21
   Butanol + NADP+ => Butanal + H+ + NADPH  (cytosol)
   Genes: CLOINNGCF_022693475_09095

3. R R  butanediol dehydrogenase, EC 1.1.1.4
   R R 2 3 Butanediol + NAD+ <=> R Acetoin + H+ + NADH  (cytosol)
   Genes: CLOINNGCF_022693475_15420 or CLOINNGCF_022693475_15600

4. Acetoin dehydrogenase, EC 1.1.1.303
   R Acetoin + NAD+ => Diacetyl + H+ + NADH  (cytosol)
   Genes: CLOINNGCF_022693475_15305

5. ACTD_1
   Diacetyl + NADH + H+ => R Acetoin + NAD+  (cytosol)
   Genes: CLOINNGCF_022693475_09020

6. Acetoin dehydrogenase
   R Acetoin + NADP+ => Diacetyl + H+ + NADPH  (cytosol)
   Genes: CLOINNGCF_022693475_15305

7. SAOR
   Diacetyl + NADH + H+ => S-acetoin + NAD+  (cytosol)
   Genes: CLOINNGCF_022693475_09020

8. Butyrate kinase, EC 2.7.2.7
   ATP + Butyrate (n-C4:0) <=> ADP + Butanoyl phosphate  (cytosol)

9. Phosphate butyryltransferase, EC 2.3.1.19
   Butanoyl-CoA + Phosphate <=> Butanoyl phosphate + CoA  (cytosol)
   Genes: CLOINNGCF_022693475_11740

10. 3-Hydroxybutanoyl-CoA:NADP+ oxidoreductase, EC 1.1.1.157, 1.1.1.35
   Acetoacetyl-CoA + H+ + NADPH <=> (S)-3-Hydroxybutanoyl-CoA + NADP+  (cytosol)
   Genes: CLOINNGCF_022693475_19405

11. HCO3 equilibration reaction, EC 4.2.1.1
   CO2 + H2O <=> H+ + Bicarbonate  (cytosol)
   Genes: CLOINNGCF_022693475_19050 (can also be spontaneous)

12. T2ECR
   Crotonoyl-CoA + H+ + NADPH => Butanoyl-CoA + NADP+  (cytosol)
   Genes: CLOINNGCF_022693475_19390